# Polycyclic aromatic hydrocarbon degradation - Marinobacter sp. BSs20148
KEGG pathway mbs00624
Organism: Marinobacter sp. BSs20148 (Prokaryotes > Bacteria > other Gammaproteobacteria > Marinobacter)
Derived from the reference map by orthology, which does not show that the pathway is active here.
Class: Metabolism > Xenobiotics biodegradation and metabolism

Reactions:
  Phthalate => cis-4,5-Dihydroxycyclohexa-1(6),2-diene-1,2-dicarboxylate. Phthalate + Oxygen + NADH + H+ <=> cis-4,5-Dihydroxycyclohexa-1(6),2-diene-1,2-dicarboxylate + NAD+ (R03630, EC 1.14.12.7). Catalysed by phthalate 4,5-dioxygenase: cbaA (MRBBS_1311).
  4,5-Dihydroxyphthalate => 3,4-Dihydroxybenzoate. 4,5-Dihydroxyphthalate <=> 3,4-Dihydroxybenzoate + CO2 (R01635, EC 4.1.1.55). Catalysed by 4,5-dihydroxyphthalate decarboxylase: phtD (MRBBS_1281).
  3,4-Dihydroxybenzoate => 3-Carboxy-cis,cis-muconate. 3,4-Dihydroxybenzoate + Oxygen <=> 3-Carboxy-cis,cis-muconate (R01631, EC 1.13.11.3). Catalysed by protocatechuate 3,4-dioxygenase, alpha subunit: pcaG (MRBBS_1322); protocatechuate 3,4-dioxygenase, beta subunit: pcaH (MRBBS_1321).
  4-Hydroxyphthalate => 3-Hydroxybenzoate. 4-Hydroxyphthalate <=> 3-Hydroxybenzoate + CO2 (R05375, EC 4.1.1.55). Catalysed by 4,5-dihydroxyphthalate decarboxylase: phtD.
